One subsystem of Micromonas_commoda_SEED_model (dengxiao01/model_contorl), a genome-scale metabolic model of Micromonas commoda: 4 reactions.
The model file names no subsystems; reactions are grouped by the subsystem or pathway that their identifiers have in BiGG, VMH, KEGG or MetaCyc, so a group may be only a fragment of its pathway.

1. Malonyl-CoA:4-Coumaroyl-CoA malonyltransferase(cyclizing), EC 2.3.1.74
   3 H+ + 3 Malonyl-CoA + 4-Coumaroyl-CoA → 4 CoA + 3 CO2 + Isosalipurpol  (cytosol_0)
   Genes: unknown gene

2. Malonyl-CoA:4-Coumaroyl-CoA malonyltransferase(cyclizing), EC 2.3.1.74
   3 H+ + 3 Malonyl-CoA + 4-Coumaroyl-CoA → 4 CoA + 3 CO2 + Isosalipurpol  (nucleus_0)
   Genes: unknown gene

3. Malonyl-CoA:4-Coumaroyl-CoA malonyltransferase(cyclizing), EC 2.3.1.74
   3 H+ + 3 Malonyl-CoA + 4-Coumaroyl-CoA → 4 CoA + 3 CO2 + Isosalipurpol  (endoplasmic_Reticulum_0)
   Genes: unknown gene

4. flavonoid,NADPH:oxygen oxidoreductase (3'-hydroxylating), EC 1.14.13.21, 1.14.13.88
   NADPH + O2 + H+ + Naringenin → H2O + NADP + Eriodictyol  (endoplasmic_Reticulum_0)
   Genes: unknown gene

Subsystem: Flavonoid biosynthesis